EMBL GEMs Clostridium ihumii AP5: Threonine and Lysine Metabolism
Organism: Clostridium ihumii AP5
11 reactions and 12 genes.
The model file names no subsystems; reactions are grouped by the subsystem or pathway that their identifiers have in BiGG, VMH, KEGG or MetaCyc, so a group may be only a fragment of its pathway.

- L-Aspartate + ATP <=> 4-Phospho-L-aspartate + ADP in the cytosol. Aspartate kinase (EC 2.7.2.4), encoded by WP_034438665.1.
- L-Aspartate 4-semialdehyde + NADP+ + Phosphate <=> 4-Phospho-L-aspartate + H+ + NADPH in the cytosol. Aspartate-semialdehyde dehydrogenase (EC 1.2.1.11), encoded by WP_040330160.1.
- L-Allo-threonine + NADP+ <=> L-2-Amino-3-oxobutanoate + H+ + NADPH in the cytosol. L-allo-threonine dehydrogenase (EC 1.1.1.381), encoded by WP_040329662.1.
- L-Homoserine + NADP+ <=> L-Aspartate 4-semialdehyde + H+ + NADPH in the cytosol. Homoserine dehydrogenase (NADPH) (EC 1.1.1.3), no gene assigned.
- L-Aspartate 4-semialdehyde + Pyruvate => 2,3-Dihydrodipicolinate + H+ + 2 H2O in the cytosol. Dihydrodipicolinate synthase, encoded by WP_040330159.1.
- 2,3-Dihydrodipicolinate + H+ + NADPH => NADP+ + 2,3,4,5-Tetrahydrodipicolinate in the cytosol. Dihydrodipicolinate reductase (NADPH) (EC 1.3.1.26), encoded by WP_040330158.1.
- H2O + Succinyl-CoA + 2,3,4,5-Tetrahydrodipicolinate => CoA + N-Succinyl-2-L-amino-6-oxoheptanedioate in the cytosol. Tetrahydrodipicolinate succinylase (EC 2.3.1.117), encoded by WP_040330155.1.
- 2-Oxoglutarate + N-Succinyl-LL-2,6-diaminoheptanedioate <=> L-Glutamate + N-Succinyl-2-L-amino-6-oxoheptanedioate in the cytosol. Succinyldiaminopimelate transaminase (EC 2.6.1.17), encoded by WP_051540531.1.
- H+ + L-Lysine => 1,5-Diaminopentane + CO2 in the cytosol. Lysine decarboxylase (EC 4.1.1.18), encoded by WP_040330197.1.
- H2O + N-Succinyl-LL-2,6-diaminoheptanedioate => LL-2,6-Diaminoheptanedioate + Succinate in the cytosol. Succinyl-diaminopimelate desuccinylase (EC 3.5.1.18), encoded by WP_034439329.1 or WP_034439730.1.
- LL-2,6-Diaminoheptanedioate <=> Meso-2,6-Diaminoheptanedioate in the cytosol. Diaminopimelate epimerase (EC 5.1.1.7), encoded by WP_040329380.1 or WP_040329561.1.

Genes: WP_040330160.1, WP_034438665.1, WP_040329662.1, WP_040329380.1, WP_040329561.1, WP_040330158.1, WP_040330159.1, WP_040330197.1, WP_034439329.1, WP_034439730.1, WP_051540531.1, WP_040330155.1